AGORA2 Mycobacterium avium subsp avium ATCC 25291: Propanoate metabolism
Organism: Mycobacterium avium subsp avium ATCC 25291
14 reactions and 38 genes.
Reactions are grouped by the subsystem they have in other AGORA2 strains.

reaction | equation | compartment | EC | gene rule | PMID
2HBO: 2-Hydroxybutyrate:NAD+ Oxidoreductase | 2-Hydroxybutyrate + NAD+ <=> 2-Oxobutanoate + H+ + NADH | cytoplasm | 1.1.1.27 | g.2261.peg.1039 | -
AACOAT: Acetoacetyl Coenzyme A:Acetate Coa-Transferase | Acetoacetate + ATP + CoA => Acetoacetyl-CoA + AMP + Diphosphate | cytoplasm | 6.2.1.16 | (g.2261.peg.4545 or g.2261.peg.3138 or g.2261.peg.2211 or g.2261.peg.1144 or g.2261.peg.220 or g.2261.peg.4607 or g.2261.peg.278 or g.2261.peg.1845 or g.2261.peg.399 or g.2261.peg.1689 or g.2261.peg.142 or g.2261.peg.3079 or g.2261.peg.730 or g.2261.peg.472 or g.2261.peg.76 or g.2261.peg.390 or g.2261.peg.3928 or g.2261.peg.1110 or g.2261.peg.1972 or g.2261.peg.2314 or g.2261.peg.1453 or g.2261.peg.468 or g.2261.peg.2968 or g.2261.peg.1883) and unknown gene | -
MMM2r: Methylmalonyl-CoA mutase | Succinyl-CoA <=> (R)-methylmalonyl-CoA(5-) | cytoplasm | 5.4.99.2 | g.2261.peg.4468 | -
MME: methylmalonyl-CoA epimerase | (R)-methylmalonyl-CoA(5-) <=> (S)-methylmalonyl-CoA(5-) | cytoplasm | 5.1.99.1 | g.2261.peg.273 | -
PYRCT: S 2 Methyl 3 oxopropanoyl CoA pyruvate carboxyltransferase | (S)-methylmalonyl-CoA(5-) + Pyruvate <=> Oxaloacetate + Propanoyl-CoA | cytoplasm | - | g.2261.peg.1042 | -
MALCOAPYRCT: Malonyl CoA pyruvate carboxytransferase | Malonyl-CoA + Pyruvate <=> Acetyl-CoA + Oxaloacetate | cytoplasm | - | g.2261.peg.1042 | -
MCITS: 2-Methylcitrate Synthase | H2O + Oxaloacetate + Propanoyl-CoA => 2-methylcitrate(3-) + CoA + H+ | cytoplasm | 2.3.3.5 | g.2261.peg.2558 | -
MCITD: 2-methylcitrate dehydratase | 2-methylcitrate(3-) => (Z)-but-2-ene-1,2,3-tricarboxylate + H2O | cytoplasm | 4.2.1.79 | g.2261.peg.2836 or g.2261.peg.2073 | -
MICITDr: 2-Methylisocitrate Dehydratase | (Z)-but-2-ene-1,2,3-tricarboxylate + H2O <=> (2S,3R)-3-hydroxybutane-1,2,3-tricarboxylate | cytoplasm | 4.2.1.99 | g.2261.peg.1923 | -
MCITL2: methylisocitrate lyase | (2S,3R)-3-hydroxybutane-1,2,3-tricarboxylate <=> Pyruvate + Succinate | cytoplasm | 4.1.3.30 | g.2261.peg.2842 or g.2261.peg.3411 | -
PTA2: Phosphate acetyltransferase | phosphate + Propanoyl-CoA => CoA + Propanoyl phosphate | cytoplasm | 2.3.1.8 | g.2261.peg.3132 | -
PPAKr: Propionate kinase | ADP + Propanoyl phosphate <=> ATP + Propionate | cytoplasm | 2.7.2.1 | g.2261.peg.3008 | -
ACCOAL: Acetate Coenzyme A Ligase (ADP-Forming) | ATP + CoA + Propionate => ADP + phosphate + Propanoyl-CoA | cytoplasm | 6.2.1.13 | unknown gene and g.2261.peg.3784 | -
MMSAD5: 3-Oxopropanoate:NADP+ oxidoreductase (decarboxylating, CoA-acetylating) | CoA + 3-oxopropanoate + NADP+ <=> H+ + Malonyl-CoA + NADPH | cytoplasm | - | g.2261.peg.2035 | -